One subsystem of Path2Models BMID000000142779, a genome-scale metabolic model of Helicobacter pylori (strain F57): 9 reactions and 5 genes.
The model assigns no subsystems; reactions are grouped by the KEGG pathway of their KEGG reaction, so a group may be only a fragment of its pathway. Arrows are two-way because the pipeline did not curate directions.

1. 5,10-methylenetetrahydrofolate,NADPH:dUMP C-methyltransferase, EC 2.1.1.148
   H(+) + (6R)-5,10-methylenetetrahydrofolate + dUMP + NADPH <=> dTMP + NADP(+) + (6S)-5,6,7,8-tetrahydrofolate  (intracellular)
   Genes: HPF57_1445

2. 5,10-methylenetetrahydrofolate:NADP+ oxidoreductase, EC 1.5.1.5
   (6R)-5,10-methylenetetrahydrofolate + NADP(+) <=> (6R)-5,10-methenyltetrahydrofolate + NADPH  (intracellular)
   Genes: HPF57_0602

3. 5,10-Methenyltetrahydrofolate 5-hydrolase (decyclizing), EC 3.5.4.9, 6.3.4.3
   H2O + (6R)-5,10-methenyltetrahydrofolate <=> H(+) + 10-formyltetrahydrofolate(2-)  (intracellular)
   Genes: HPF57_0602

4. 10-Formyltetrahydrofolate amidohydrolase, EC 3.5.1.10
   H2O + 10-formyltetrahydrofolate(2-) <=> H(+) + formate + (6S)-5,6,7,8-tetrahydrofolate  (intracellular)
   Genes: HPF57_1347

5. 5,10-Methylenetetrahydrofolate:glycine hydroxymethyltransferase, EC 2.1.2.1
   (6R)-5,10-methylenetetrahydrofolate + H2O + glycine <=> L-serine + (6S)-5,6,7,8-tetrahydrofolate  (intracellular)
   Genes: HPF57_0202

6. 10-Formyltetrahydrofolate:L-methionyl-tRNA N-formyltransferase, EC 2.1.2.9
   (6S)-5,6,7,8-tetrahydrofolate + N-formylmethionyl-tRNA(fMet) <=> 10-formyltetrahydrofolate(2-) + Met-tRNA(Met)  (intracellular)
   Genes: HPF57_1104

7. 5,10-Methylenetetrahydrofolate:D-alanine 2-hydroxymethyltransferase, EC 2.1.2.7
   D-alanine zwitterion + (6R)-5,10-methylenetetrahydrofolate + H2O <=> 2-methylserine zwitterion + (6S)-5,6,7,8-tetrahydrofolate  (intracellular)
   Genes: HPF57_0202

8. S-aminomethyldihydrolipoylprotein:(6S)-tetrahydrofolate aminomethyltransferase (ammonia-forming), EC 2.1.2.10
   NH4(+) + dihydrolipoylprotein + (6R)-5,10-methylenetetrahydrofolate <=> (6S)-5,6,7,8-tetrahydrofolate + S(8)-aminomethyldihydrolipoylprotein  (intracellular)
   Genes: HPF57_0202

9. 5,10-methylenetetrahydrofolate:NAD+ oxidoreductase, EC 1.5.1.15, 1.5.1.5
   (6R)-5,10-methylenetetrahydrofolate + NAD(+) <=> NADH(2-) + (6R)-5,10-methenyltetrahydrofolate  (intracellular)
   Genes: HPF57_0602

Subsystem: One carbon pool by folate